AGORA 1.03 Lactobacillus rhamnosus GG, ATCC 53103: Vitamin B6 metabolism
Organism: Lactobacillus rhamnosus GG, ATCC 53103
7 reactions and 3 genes.

1. 4-Hydroxy-L-threonine synthase, EC 4.2.3, 4.2.3.1
   H2O + O-Phospho-4-hydroxy-L-threonine => 4-Hydroxy-L-threonine + phosphate  (cytosol)
   Genes: 568703.33.peg.2168

2. Erythrose 4-phosphate dehydrogenase, EC 1.2.1.72
   D-Erythrose 4-phosphate + H2O + NAD+ <=> 4-Phospho-D-erythronate + 2 H+ + NADH  (cytosol)
   Genes: 568703.33.peg.924

3. Pyridoxamine Kinase, EC 2.7.1.35
   ATP + Pyridoxamine => ADP + H+ + Pyridoxamine 5-phosphate  (cytosol)
   Genes: 568703.33.peg.596

4. Pyridoxal Kinase, EC 2.7.1.35
   ATP + Pyridoxal => ADP + H+ + Pyridoxal 5-phosphate  (cytosol)
   Genes: 568703.33.peg.596

5. Pyridoxine Kinase, EC 2.7.1.35
   ATP + Pyridoxine => ADP + H+ + Pyridoxine 5-phosphate  (cytosol)
   Genes: 568703.33.peg.596

6. Pyridoxine 5-Phosphate Oxidase
   O2 + Pyridoxine 5-phosphate => Hydrogen peroxide + Pyridoxal 5-phosphate  (cytosol)

7. pyridoxine 5-phosphate oxidase (anaerboic
   NAD+ + Pyridoxine 5-phosphate => H+ + NADH + Pyridoxal 5-phosphate  (cytosol)